# Proline Metabolism (PW684516)

Organism: Silanimonas lenta DSM 16282
Category: Metabolic
Propagated by homology from PW000794

## Summary
The creation of L-proline in E. coli starts with L-glutamic acid being phosphorylated through an ATP driven glutamate 5-kinase resulting in a L-glutamic acid 5-phosphate. This compound is then reduced through an NADPH driven gamma glutamyl phosphate reductase resulting in the release of a phosphate, an NADP and a L-glutamic gamma-semialdehyde. L-glutamic gamma-semialdehyde is dehydrated spontaneously, resulting in a release of water,hydrogen ion and 1-Pyrroline-5-carboxylic acid. The latter compound is reduced by an NADPH driven pyrroline-5-carboxylate reductase which is then reduced to L-proline. L-proline works as a repressor of the pyrroline-5-carboxylate reductase enzyme and glutamate 5-kinase. Three genetic loci, proA, proB and proC control the biosynthesis of L-proline in E. coli.The pathway begins with a reaction that is catalyzed by γ-glutamyl kinase, which is encoded by proB. Next, NADPH-dependent reduction of γ-glutamyl phosphate to glutamate-5-semialdehyde, occurs through catalyzation by glutamate-5-semialdehyde dehydrogenase, encoded by proA. Following this, both enzymes join together in a multimeric bi-functional enzyme complex called γ-glutamyl kinase-GP-reductase multienzyme complex. This formation is thought to protect the highly labile glutamyl phosphate from the antagonistic nucleophilic and aqueous environment found in the cell. Finally, NADPH-dependent pyrroline-5-carboxylate reductase encoded by proC catalyzes the reduction of pyrroline 5-carboxylate into L-proline. Proline is metabolized in E. coli by returning to the form of L-glutamate, which is then degraded to α-ketoglutarate,which serves as an intermediary of the TCA cycle. Interestingly enough, L-glutamate, the obligate intermediate of the proline degradation pathway, is not able to serve as an outright source of carbon and energy for E. coli, because the rate at which glutamate transport supplies exogenous glutamate is not adequate. The process by which proline is turned into L-glutamate starts with L-proline interacting with ubiquinone through a bifunctional protein putA resulting in an ubiquinol, a hydrogen ion and a 1-pyrroline-5-carboxylic acid. The latter compound is then hydrated spontaneously resulting in a L-glutamic gamma-semialdehyde. This compound is then processed by interacting with water through an NAD driven bifunctional protein putA resulting in a hydrogen ion, NADH and L-glutamic acid.